One subsystem of AGORA 1.03 Prevotella melaninogenica ATCC 25845, a genome-scale metabolic model of Prevotella melaninogenica ATCC 25845: 30 reactions and 11 genes.

1. 3-deoxy-D-manno-octulosonic-acid 8-phosphate synthease, reversible
   D-Arabinose 5-phosphate + Water + Phosphoenolpyruvate <-> 3-Deoxy-D-manno-octulosonate 8-phosphate + hydrogenphosphate  (cytosol)
   Genes: g.2241.peg.1797

2. 3-deoxy-manno-octulosonate-8-phosphatase, EC 3.1.3.45
   Water + 3-Deoxy-D-manno-octulosonate 8-phosphate -> 3-Deoxy-D-manno-2-octulosonate + hydrogenphosphate  (cytosol)
   Genes: g.2241.peg.701

3. 3-deoxy-manno-octulosonate cytidylyltransferase, EC 2.7.7.38
   CTP + 3-Deoxy-D-manno-2-octulosonate -> CMP-3-deoxy-D-manno-octulosonate + Diphosphate  (cytosol)
   Genes: g.2241.peg.638 or g.2241.peg.318

4. 3-deoxy-D-manno-octulosonic acid transferase
   CMP-3-deoxy-D-manno-octulosonate + KDO-lipid IV(A) <-> CMP + proton + KDO(2)-lipid IV(A)  (cytosol)
   Genes: g.2241.peg.1730

5. Endotoxin Synthesis (lauroyl transferase), EC 2.3.1.241
   Dodecanoyl-ACP (n-C12:0ACP) + KDO(2)-lipid IV(A) -> acyl carrier protein + KDO(2)-lipid IV(A) with laurate  (cytosol)
   Genes: g.2241.peg.37

6. Endotoxin Synthesis (myristoyl transferase), EC 2.3.1.243
   KDO(2)-lipid IV(A) with laurate + Myristoyl-ACP (n-C14:0ACP) -> acyl carrier protein + KDO(2)-lipid (A)  (cytosol)
   Genes: unknown gene

7. heptosyltransferase I (LPS core synthesis), EC 2.4
   ADP-L-glycero-D-manno-heptose + KDO(2)-lipid (A) -> ADP + proton + heptosyl-kdo2-lipidA  (cytosol)
   Genes: unknown gene

8. heptosyltransferase II (LPS core synthesis), EC 2
   ADP-L-glycero-D-manno-heptose + heptosyl-kdo2-lipidA -> ADP + proton + heptosyl-heptosyl-kdo2-lipidA  (cytosol)
   Genes: unknown gene

9. LPS heptose kinase I (LPS core synthesis)
   ATP + heptosyl-heptosyl-kdo2-lipidA -> ADP + proton + phospho-heptosyl-heptosyl-kdo2-lipidA  (cytosol)
   Genes: unknown gene

10. heptosyltransferase III (LPS core synthesis)
   ADP-L-glycero-D-manno-heptose + phospho-heptosyl-heptosyl-kdo2-lipidA -> ADP + proton + heptosyl-phospho-heptosyl-heptosyl-kdo2-lipidA  (cytosol)
   Genes: unknown gene

11. LPS heptose kinase II (LPS core synthesis)
   ATP + heptosyl-phospho-heptosyl-heptosyl-kdo2-lipidA -> ADP + proton + phospho-heptosyl-phospho-heptosyl-heptosyl-kdo2-lipidA  (cytosol)
   Genes: unknown gene

12. 3-deoxy-D-manno-octulosonic acid transferase III (LPS core biosynthesis)
   CMP-3-deoxy-D-manno-octulosonate + phospho-heptosyl-phospho-heptosyl-heptosyl-kdo2-lipidA -> CMP + proton + kdo-phospho-heptosyl-phospho-heptosyl-heptosyl-kdo2-lipidA  (cytosol)
   Genes: unknown gene

13. rhamnosyltransferase I (LPS core biosynthesis)
   dTDP-L-rhamnose + kdo-phospho-heptosyl-phospho-heptosyl-heptosyl-kdo2-lipidA -> dTDP + proton + inner core oligosaccharide lipid A (E coli)  (cytosol)
   Genes: unknown gene

14. glucosyltransferase I (LPS core synthesis)
   inner core oligosaccharide lipid A (E coli) + UDPglucose -> glucosyl-inner core oligosaccharide lipid A + proton + UDP  (cytosol)
   Genes: unknown gene

15. galactosyltransferase I (LPS core synthesis)
   glucosyl-inner core oligosaccharide lipid A + UDPglucose -> galactosyl-glucosyl-inner core oligosaccharide lipid A + proton + UDP  (cytosol)
   Genes: unknown gene

16. glucosyltransferase II (LPS core synthesis)
   galactosyl-glucosyl-inner core oligosaccharide lipid A + UDPglucose -> glucosyl-galactosyl-glucosyl-inner core oligosaccharide lipid A + proton + UDP  (cytosol)
   Genes: unknown gene

17. glucosyltransferase III (LPS core synthesis)
   glucosyl-galactosyl-glucosyl-inner core oligosaccharide lipid A + UDPglucose -> glucosyl-glucosyl-galactosyl-glucosyl-inner core oligosaccharide lipid A + proton + UDP  (cytosol)
   Genes: unknown gene

18. heptosyltransferase IV (LPS core synthesis), EC 2.4.1.56
   ADP-L-glycero-D-manno-heptose + glucosyl-glucosyl-galactosyl-glucosyl-inner core oligosaccharide lipid A -> ADP + core oligosaccharide lipid A + proton  (cytosol)
   Genes: unknown gene

19. 3-deoxy-D-manno-octulosonic acid transferase, EC 2.4.99.12
   CMP-3-deoxy-D-manno-octulosonate + 2,3,23-Tetrakis(beta-hydroxymyristoyl)-D-glucosaminyl-1,6-beta-D-glucosamine 1,4-bisphosphate -> CMP + proton + KDO-lipid IV(A)  (cytosol)
   Genes: g.2241.peg.1730

20. sedoheptulose 7-phosphate isomerase (reversible)
   Sedoheptulose 7-phosphate <-> D-Glycero-D-manno-heptose 7-phosphate  (cytosol)
   Genes: unknown gene

21. D-glycero-D-manno-heptose 7-phosphate kinase
   ATP + D-Glycero-D-manno-heptose 7-phosphate -> ADP + D-Glycero-D-manno-heptose 1,7-bisphosphate + proton  (cytosol)
   Genes: unknown gene

22. D-glycero-D-manno-heptose 1,7-bisphosphate phosphatase
   D-Glycero-D-manno-heptose 1,7-bisphosphate + Water -> D-Glycero-D-manno-heptose 1-phosphate + hydrogenphosphate  (cytosol)
   Genes: unknown gene

23. D-glycero-D-manno-hepose 1-phosphate adenyltransferase, EC 2.7.7.70
   ATP + D-Glycero-D-manno-heptose 1-phosphate + proton -> ADP-D-glycero-D-manno-heptose + Diphosphate  (cytosol)
   Genes: unknown gene

24. ADP-D-glycero-D-manno-heptose epimerase, EC 5.1.3.20
   ADP-D-glycero-D-manno-heptose -> ADP-L-glycero-D-manno-heptose  (cytosol)
   Genes: unknown gene

25. dTDP-4-dehydrorhamnose reductase, reversible
   dTDP-4-dehydro-6-deoxy-L-mannose(2-) + proton + Nicotinamide adenine dinucleotide phosphate - reduced <-> dTDP-L-rhamnose + Nicotinamide adenine dinucleotide phosphate  (cytosol)
   Genes: g.2241.peg.2002 or g.2241.peg.2002

26. UDP-3-O-acetylglucosamine deacetylase, EC 3.5.1.108
   Water + UDP-3-O-(3-hydroxytetradecanoyl)-N-acetylglucosamine -> acetate + UDP-3-O-(3-hydroxytetradecanoyl)-D-glucosamine  (cytosol)
   Genes: unknown gene

27. UDP-3-O-(3-hydroxymyristoyl)glucosamine acyltransferase, EC 2.3.1.191
   (R)-3-Hydroxytetradecanoyl-[acyl-carrier protein] + UDP-3-O-(3-hydroxytetradecanoyl)-D-glucosamine -> acyl carrier protein + proton + UDP-2,3-bis(3-hydroxytetradecanoyl)glucosamine  (cytosol)
   Genes: g.2241.peg.2334

28. Lipid A disaccaride synthase, EC 2.4.1.182
   2,3-Bis(3-hydroxytetradecanoyl)-beta-D-glucosaminyl 1-phosphate + UDP-2,3-bis(3-hydroxytetradecanoyl)glucosamine -> proton + Lipid A Disaccharide + UDP  (cytosol)
   Genes: g.2241.peg.342

29. Tetraacyldisaccharide 4kinase, EC 2.7.1.130
   ATP + Lipid A Disaccharide -> ADP + proton + 2,3,23-Tetrakis(beta-hydroxymyristoyl)-D-glucosaminyl-1,6-beta-D-glucosamine 1,4-bisphosphate  (cytosol)
   Genes: g.2241.peg.2267

30. UDP-sugar hydrolase, EC 3.6.1.54
   Water + UDP-2,3-bis(3-hydroxytetradecanoyl)glucosamine -> 2 proton + 2,3-Bis(3-hydroxytetradecanoyl)-beta-D-glucosaminyl 1-phosphate + UMP  (cytosol)
   Genes: g.2241.peg.987

Genes: g.2241.peg.1730, g.2241.peg.37, g.2241.peg.638, g.2241.peg.318, g.2241.peg.701, g.2241.peg.1797, g.2241.peg.342, g.2241.peg.2002, g.2241.peg.2267, g.2241.peg.2334, g.2241.peg.987

Subsystem: Lipopolysaccharide biosynthesis